Pathway: Biosynthesis of cofactors - Acinetobacter baumannii ATCC 17978 (part 1 of 2)
KEGG pathway acb01240
Organism: Acinetobacter baumannii ATCC 17978 (Prokaryotes > Bacteria > other Gammaproteobacteria > Acinetobacter)
Projected from a reference pathway through KEGG orthologs, so not all of it need apply to this organism.
Class: Pathway map

Heme biosynthesis, plants and bacteria, glutamate => heme (module M00121, complete in this genome):
1. L-Glutamate => L-Glutamyl-tRNA(Glu). tRNA(Glu) + L-Glutamate + ATP <=> L-Glutamyl-tRNA(Glu) + Diphosphate + AMP (R05578, EC 6.1.1.17). Catalysed by glutamyl-tRNA synthetase: A1S_3210.
2. L-Glutamyl-tRNA(Glu) => (S)-4-Amino-5-oxopentanoate. L-Glutamyl-tRNA(Glu) + NADPH + H+ <=> (S)-4-Amino-5-oxopentanoate + tRNA(Glu) + NADP+ (R04109, EC 1.2.1.70). Catalysed by glutamyl-tRNA reductase: A1S_0837.
3. (S)-4-Amino-5-oxopentanoate => 5-Aminolevulinate. 5-Aminolevulinate <=> (S)-4-Amino-5-oxopentanoate (R02272, EC 5.4.3.8). Catalysed by glutamate-1-semialdehyde 2,1-aminomutase: A1S_2464.
4. 5-Aminolevulinate => Porphobilinogen. 2 5-Aminolevulinate <=> Porphobilinogen + 2 H2O (R00036, EC 4.2.1.24). Catalysed by porphobilinogen synthase: A1S_0906.
5. Porphobilinogen => Hydroxymethylbilane. 4 Porphobilinogen + H2O <=> Hydroxymethylbilane + 4 Ammonia (R00084, EC 2.5.1.61). Catalysed by hydroxymethylbilane synthase: A1S_0262.
6. Hydroxymethylbilane => Uroporphyrinogen III. Hydroxymethylbilane <=> Uroporphyrinogen III + H2O (R03165, EC 4.2.1.75). Catalysed by uroporphyrinogen-III synthase: A1S_0263.
7. Uroporphyrinogen III => Coproporphyrinogen III. Uroporphyrinogen III <=> Coproporphyrinogen III + 4 CO2 (R03197, EC 4.1.1.37). Catalysed by uroporphyrinogen decarboxylase: A1S_2370.
8. Coproporphyrinogen III => Protoporphyrinogen IX. Coproporphyrinogen III + Oxygen <=> Protoporphyrinogen IX + 2 CO2 + 2 H2O (R03220, EC 1.3.3.3). Catalysed by coproporphyrinogen III oxidase: A1S_3108.
9. Protoporphyrinogen IX => Protoporphyrin. Protoporphyrinogen IX + 3 Acceptor <=> Protoporphyrin + 3 Reduced acceptor (R12605, EC 1.3.99.-). Catalysed by protoporphyrinogen IX oxidase: A1S_0862, A1S_3888.
10. Protoporphyrin => Heme. Protoporphyrin + Fe2+ <=> Heme + 2 H+ (R00310, EC 4.98.1.1). Catalysed by protoporphyrin/coproporphyrin ferrochelatase: A1S_0382.

Pimeloyl-ACP biosynthesis, BioC-BioH pathway, malonyl-ACP => pimeloyl-ACP (module M00572, complete in this genome):
1. Malonyl-[acyl-carrier protein] => Malonyl-[acp] methyl ester. S-Adenosyl-L-methionine + Malonyl-[acyl-carrier protein] <=> S-Adenosyl-L-homocysteine + Malonyl-[acp] methyl ester (R09543, EC 2.1.1.197). Catalysed by malonyl-CoA O-methyltransferase: A1S_0808.
2. Malonyl-[acp] methyl ester => 3-Ketoglutaryl-[acp] methyl ester. Malonyl-[acp] methyl ester + Malonyl-[acyl-carrier protein] <=> 3-Ketoglutaryl-[acp] methyl ester + CO2 + Acyl-carrier protein (R10115, EC 2.3.1.179, 2.3.1.41). Catalysed by 3-oxoacyl-[acyl-carrier-protein] synthase I: A1S_0080, A1S_0522, A1S_0863; 3-oxoacyl-[acyl-carrier-protein] synthase II: A1S_0525.
3. 3-Ketoglutaryl-[acp] methyl ester => 3-Hydroxyglutaryl-[acp] methyl ester. 3-Ketoglutaryl-[acp] methyl ester + NADPH + H+ <=> 3-Hydroxyglutaryl-[acp] methyl ester + NADP+ (R10116, EC 1.1.1.100). Catalysed by 3-oxoacyl-[acyl-carrier protein] reductase: A1S_0524, A1S_0818, A1S_1409, A1S_1858, A1S_2061.
4. 3-Hydroxyglutaryl-[acp] methyl ester => Enoylglutaryl-[acp] methyl ester. 3-Hydroxyglutaryl-[acp] methyl ester <=> Enoylglutaryl-[acp] methyl ester + H2O (R10117, EC 4.2.1.59). Catalysed by 3-hydroxyacyl-[acyl-carrier-protein] dehydratase: A1S_1966.
5. Enoylglutaryl-[acp] methyl ester => Glutaryl-[acp] methyl ester. Enoylglutaryl-[acp] methyl ester + NADPH + H+ <=> Glutaryl-[acp] methyl ester + NADP+ (R10118, EC 1.3.1.10). Catalysed by enoyl-[acyl-carrier protein] reductase I: A1S_0534.
6. Glutaryl-[acp] methyl ester => 3-Ketopimeloyl-[acp] methyl ester. Glutaryl-[acp] methyl ester + Malonyl-[acyl-carrier protein] <=> 3-Ketopimeloyl-[acp] methyl ester + CO2 + Acyl-carrier protein (R10119, EC 2.3.1.179, 2.3.1.41). Catalysed by 3-oxoacyl-[acyl-carrier-protein] synthase I: A1S_0080, A1S_0522, A1S_0863; 3-oxoacyl-[acyl-carrier-protein] synthase II: A1S_0525.
7. 3-Ketopimeloyl-[acp] methyl ester => 3-Hydroxypimeloyl-[acp] methyl ester. 3-Ketopimeloyl-[acp] methyl ester + NADPH + H+ <=> 3-Hydroxypimeloyl-[acp] methyl ester + NADP+ (R10120, EC 1.1.1.100). Catalysed by 3-oxoacyl-[acyl-carrier protein] reductase: A1S_0524, A1S_0818, A1S_1409, A1S_1858, A1S_2061.
8. 3-Hydroxypimeloyl-[acp] methyl ester => Enoylpimeloyl-[acp] methyl ester. 3-Hydroxypimeloyl-[acp] methyl ester <=> Enoylpimeloyl-[acp] methyl ester + H2O (R10121, EC 4.2.1.59). Catalysed by 3-hydroxyacyl-[acyl-carrier-protein] dehydratase: A1S_1966.
9. Enoylpimeloyl-[acp] methyl ester => Pimeloyl-[acyl-carrier protein] methyl ester. Enoylpimeloyl-[acp] methyl ester + NADPH + H+ <=> Pimeloyl-[acyl-carrier protein] methyl ester + NADP+ (R10122, EC 1.3.1.10). Catalysed by enoyl-[acyl-carrier protein] reductase I: A1S_0534.
10. Pimeloyl-[acyl-carrier protein] methyl ester => Pimeloyl-[acyl-carrier protein]. Pimeloyl-[acyl-carrier protein] methyl ester + H2O <=> Pimeloyl-[acyl-carrier protein] + Methanol (R09725, EC 3.1.1.85). Catalysed by pimeloyl-[acyl-carrier protein] methyl ester esterase: A1S_0805.

Siroheme biosynthesis, glutamyl-tRNA => siroheme (module M00846, complete in this genome):
1. L-Glutamyl-tRNA(Glu) => (S)-4-Amino-5-oxopentanoate. Reaction R04109 (A1S_0837), as in step 2 of module M00121.
2. (S)-4-Amino-5-oxopentanoate => 5-Aminolevulinate. Reaction R02272 (A1S_2464), as in step 3 of module M00121.
3. 5-Aminolevulinate => Porphobilinogen. Reaction R00036 (A1S_0906), as in step 4 of module M00121.
4. Porphobilinogen => Hydroxymethylbilane. Reaction R00084 (A1S_0262), as in step 5 of module M00121.
5. Hydroxymethylbilane => Uroporphyrinogen III. Reaction R03165 (A1S_0263), as in step 6 of module M00121.
6. Uroporphyrinogen III => Precorrin 2. 2 S-Adenosyl-L-methionine + Uroporphyrinogen III <=> 2 S-Adenosyl-L-homocysteine + Precorrin 2 (R03194, EC 2.1.1.107). Catalysed by uroporphyrin-III C-methyltransferase / precorrin-2 dehydrogenase / sirohydrochlorin ferrochelatase: A1S_2697.
7. Precorrin 2 => Sirohydrochlorin. Precorrin 2 + NAD+ <=> Sirohydrochlorin + NADH + H+ (R03947, EC 1.3.1.76). Catalysed by uroporphyrin-III C-methyltransferase / precorrin-2 dehydrogenase / sirohydrochlorin ferrochelatase: A1S_2697.
8. Sirohydrochlorin => Siroheme. Siroheme + 2 H+ <=> Fe2+ + Sirohydrochlorin (R02864, EC 4.99.1.4). Catalysed by uroporphyrin-III C-methyltransferase / precorrin-2 dehydrogenase / sirohydrochlorin ferrochelatase: A1S_2697.

Tetrahydrofolate biosynthesis, GTP => THF (module M00126, complete in this genome):
1. GTP => Formamidopyrimidine nucleoside triphosphate. GTP + H2O <=> Formamidopyrimidine nucleoside triphosphate (R00428, EC 3.5.4.16). Catalysed by GTP cyclohydrolase IA: A1S_2366.
2. Formamidopyrimidine nucleoside triphosphate => 2,5-Diaminopyrimidine nucleoside triphosphate. Formamidopyrimidine nucleoside triphosphate + H2O <=> 2,5-Diaminopyrimidine nucleoside triphosphate + Formate (R05046, EC 3.5.4.16). Catalysed by GTP cyclohydrolase IA: A1S_2366.
3. 2,5-Diaminopyrimidine nucleoside triphosphate <=> 2,5-Diamino-6-(5'-triphosphoryl-3',4'-trihydroxy-2'-oxopentyl)-amino-4-oxopyrimidine (R05048, EC 3.5.4.16). Catalysed by GTP cyclohydrolase IA: A1S_2366.
4. 2,5-Diamino-6-(5'-triphosphoryl-3',4'-trihydroxy-2'-oxopentyl)-amino-4-oxopyrimidine => 7,8-Dihydroneopterin 3'-triphosphate. 7,8-Dihydroneopterin 3'-triphosphate + H2O <=> 2,5-Diamino-6-(5'-triphosphoryl-3',4'-trihydroxy-2'-oxopentyl)-amino-4-oxopyrimidine (R04639, EC 3.5.4.16). Catalysed by GTP cyclohydrolase IA: A1S_2366.
5. 7,8-Dihydroneopterin 3'-triphosphate => Dihydroneopterin phosphate. Reaction R04638. No gene is listed for this step.
6. Dihydroneopterin phosphate => 7,8-Dihydroneopterin. Reaction R04621. No gene is listed for this step.
  Alternative to steps 5-6: 7,8-Dihydroneopterin 3'-triphosphate => 7,8-Dihydroneopterin. 7,8-Dihydroneopterin 3'-triphosphate + 3 H2O <=> 7,8-Dihydroneopterin + 3 Orthophosphate (R04620, EC 3.1.3.1). Catalysed by alkaline phosphatase D: A1S_2677.
7. 7,8-Dihydroneopterin => 6-(Hydroxymethyl)-7,8-dihydropterin. 7,8-Dihydroneopterin <=> Glycolaldehyde + 6-(Hydroxymethyl)-7,8-dihydropterin (R03504, EC 4.1.2.25). Catalysed by 7,8-dihydroneopterin aldolase/epimerase/oxygenase: A1S_2144.
8. 6-(Hydroxymethyl)-7,8-dihydropterin => 6-Hydroxymethyl-7,8-dihydropterin diphosphate. ATP + 6-(Hydroxymethyl)-7,8-dihydropterin <=> AMP + 6-Hydroxymethyl-7,8-dihydropterin diphosphate (R03503, EC 2.7.6.3). Catalysed by 2-amino-4-hydroxy-6-hydroxymethyldihydropteridine diphosphokinase: A1S_0584, A1S_2143.
9. From the product of step 7: 6-(Hydroxymethyl)-7,8-dihydropterin => Dihydropteroate. 6-(Hydroxymethyl)-7,8-dihydropterin + 4-Aminobenzoate <=> Dihydropteroate + H2O (R03066, EC 2.5.1.15). Catalysed by dihydropteroate synthase: A1S_2680.
10. From the product of step 8: 6-Hydroxymethyl-7,8-dihydropterin diphosphate => Dihydropteroate. 6-Hydroxymethyl-7,8-dihydropterin diphosphate + 4-Aminobenzoate <=> Diphosphate + Dihydropteroate (R03067, EC 2.5.1.15). Catalysed by dihydropteroate synthase: A1S_2680.
11. Dihydropteroate => Dihydrofolate. ATP + Dihydropteroate + L-Glutamate <=> ADP + Orthophosphate + Dihydrofolate (R02237, EC 6.3.2.12, 6.3.2.17). Catalysed by dihydrofolate synthase / folylpolyglutamate synthase: A1S_2868.
12. Dihydrofolate <=> Tetrahydrofolate. Tetrahydrofolate + NAD+ <=> Dihydrofolate + NADH + H+ (R00936, EC 1.5.1.3). Catalysed by dihydrofolate reductase: A1S_0457. Alternatively: Tetrahydrofolate + NADP+ <=> Dihydrofolate + NADPH + H+ (R00939, EC 1.5.1.3). Catalysed by dihydrofolate reductase: A1S_0457.

Pyrimidine ribonucleotide biosynthesis, UMP => UDP/UTP,CDP/CTP (module M00052, complete in this genome):
1. UMP <=> UDP. ATP + UMP <=> ADP + UDP (R00158, EC 2.7.4.22). Catalysed by uridylate kinase: A1S_1975.
2. UDP <=> UTP. ATP + UDP <=> ADP + UTP (R00156, EC 2.7.4.6). Catalysed by nucleoside-diphosphate kinase: A1S_0498.
3. UTP => CTP. ATP + UTP + Ammonia <=> ADP + Orthophosphate + CTP (R00571, EC 6.3.4.2). Catalysed by CTP synthase: A1S_1900. Alternatively: ATP + UTP + L-Glutamine + H2O <=> ADP + Orthophosphate + CTP + L-Glutamate (R00573, EC 6.3.4.2). Catalysed by CTP synthase: A1S_1900.
4. CTP <=> CDP. ATP + CDP <=> ADP + CTP (R00570, EC 2.7.4.6). Catalysed by nucleoside-diphosphate kinase: A1S_0498.

Coenzyme A biosynthesis, pantothenate => CoA (module M00120, complete in this genome):
1. Pantothenate => D-4'-Phosphopantothenate. ATP + Pantothenate <=> ADP + D-4'-Phosphopantothenate (R03018, EC 2.7.1.33). Catalysed by type III pantothenate kinase: A1S_0793.
2. D-4'-Phosphopantothenate => (R)-4'-Phosphopantothenoyl-L-cysteine. CTP + D-4'-Phosphopantothenate + L-Cysteine <=> CMP + Diphosphate + (R)-4'-Phosphopantothenoyl-L-cysteine (R04231, EC 6.3.2.5). Catalysed by phosphopantothenoylcysteine decarboxylase / phosphopantothenate---cysteine ligase: A1S_2917.
3. (R)-4'-Phosphopantothenoyl-L-cysteine => Pantetheine 4'-phosphate. (R)-4'-Phosphopantothenoyl-L-cysteine <=> Pantetheine 4'-phosphate + CO2 (R03269, EC 4.1.1.36). Catalysed by phosphopantothenoylcysteine decarboxylase / phosphopantothenate---cysteine ligase: A1S_2917.
4. Pantetheine 4'-phosphate => Dephospho-CoA. ATP + Pantetheine 4'-phosphate <=> Diphosphate + Dephospho-CoA (R03035, EC 2.7.7.3). Catalysed by pantetheine-phosphate adenylyltransferase: A1S_0845.
5. Dephospho-CoA => CoA. ATP + Dephospho-CoA <=> ADP + CoA (R00130, EC 2.7.1.24). Catalysed by dephospho-CoA kinase: A1S_0326.

Biotin biosynthesis, pimeloyl-ACP/CoA => biotin (module M00123, complete in this genome):
1. Pimeloyl-[acyl-carrier protein] => 8-Amino-7-oxononanoate. Pimeloyl-[acyl-carrier protein] + L-Alanine <=> 8-Amino-7-oxononanoate + Acyl-carrier protein + CO2 (R10124, EC 2.3.1.47). Catalysed by 8-amino-7-oxononanoate synthase: A1S_0807.
2. New starting compound: Pimeloyl-CoA => 8-Amino-7-oxononanoate. Pimeloyl-CoA + L-Alanine <=> 8-Amino-7-oxononanoate + CoA + CO2 (R03210, EC 2.3.1.47). Catalysed by 8-amino-7-oxononanoate synthase: A1S_0807.
3. 8-Amino-7-oxononanoate => 7,8-Diaminononanoate. S-Adenosyl-L-methionine + 8-Amino-7-oxononanoate <=> S-Adenosyl-4-methylthio-2-oxobutanoate + 7,8-Diaminononanoate (R03231, EC 2.6.1.62). Catalysed by adenosylmethionine---8-amino-7-oxononanoate aminotransferase: A1S_0806.
4. 7,8-Diaminononanoate => Dethiobiotin. ATP + 7,8-Diaminononanoate + CO2 <=> ADP + Orthophosphate + Dethiobiotin (R03182, EC 6.3.3.3). Catalysed by dethiobiotin synthetase: A1S_0809.
5. Dethiobiotin => Biotin. Dethiobiotin + Sulfur donor + 2 S-Adenosyl-L-methionine + 2 e- + 2 H+ <=> Biotin + 2 L-Methionine + 2 5'-Deoxyadenosine (R01078, EC 2.8.1.6). Catalysed by biotin synthase: A1S_1511.

Adenine ribonucleotide biosynthesis, IMP => ADP,ATP (module M00049, complete in this genome):
1. IMP => N6-(1,2-Dicarboxyethyl)-AMP. GTP + IMP + L-Aspartate <=> GDP + Orthophosphate + N6-(1,2-Dicarboxyethyl)-AMP (R01135, EC 6.3.4.4). Catalysed by adenylosuccinate synthase: A1S_1179.
2. N6-(1,2-Dicarboxyethyl)-AMP => AMP. N6-(1,2-Dicarboxyethyl)-AMP <=> Fumarate + AMP (R01083, EC 4.3.2.2). Catalysed by adenylosuccinate lyase: A1S_2441.
3. AMP => ADP. ATP + AMP <=> 2 ADP (R00127, EC 2.7.4.3). Catalysed by adenylate kinase: A1S_1023.
4. ADP => ATP. ATP + NDP <=> ADP + Nucleoside triphosphate (R00331, EC 2.7.4.6). Catalysed by nucleoside-diphosphate kinase: A1S_0498.

Lipoic acid biosynthesis, plants and bacteria, octanoyl-ACP => dihydrolipoyl-E2/H (module M00881, complete in this genome):
1. Octanoyl-[acp] => [Lipoyl-carrier protein E2]-N6-octanoyl-L-lysine. Octanoyl-[acp] + Lipoyl-carrier protein E2 <=> [Lipoyl-carrier protein E2]-N6-octanoyl-L-lysine + Acyl-carrier protein (R12427, EC 2.3.1.181). Catalysed by lipoyl(octanoyl) transferase: A1S_2704.
2. [Lipoyl-carrier protein E2]-N6-octanoyl-L-lysine => Enzyme N6-(dihydrolipoyl)lysine. [Lipoyl-carrier protein E2]-N6-octanoyl-L-lysine + [Fe-S] cluster scaffold protein carrying a [4Fe-4S]2+ cluster + 2 S-Adenosyl-L-methionine + 2 Reduced [2Fe-2S] ferredoxin + 8 H+ <=> Enzyme N6-(dihydrolipoyl)lysine + [Fe-S] cluster scaffold protein + 2 Hydrogen sulfide + 4 Fe2+ + 2 L-Methionine + 2 5'-Deoxyadenosine + 2 Oxidized [2Fe-2S] ferredoxin (R12423, EC 2.8.1.8). Catalysed by lipoyl synthase: A1S_1698, A1S_2329.
3. From the substrate of step 1: Octanoyl-[acp] => [Glycine cleavage system H]-N6-octanoyl-L-lysine. Octanoyl-[acp] + Glycine cleavage system H <=> [Glycine cleavage system H]-N6-octanoyl-L-lysine + Acyl-carrier protein (R12428, EC 2.3.1.181). Catalysed by lipoyl(octanoyl) transferase: A1S_2704.
4. [Glycine cleavage system H]-N6-octanoyl-L-lysine => Dihydrolipoylprotein. [Glycine cleavage system H]-N6-octanoyl-L-lysine + [Fe-S] cluster scaffold protein carrying a [4Fe-4S]2+ cluster + 2 S-Adenosyl-L-methionine + 2 Reduced [2Fe-2S] ferredoxin + 8 H+ <=> Dihydrolipoylprotein + [Fe-S] cluster scaffold protein + 2 Hydrogen sulfide + 4 Fe2+ + 2 L-Methionine + 2 5'-Deoxyadenosine + 2 Oxidized [2Fe-2S] ferredoxin (R12424, EC 2.8.1.8). Catalysed by lipoyl synthase: A1S_1698, A1S_2329.

Glutathione biosynthesis, glutamate => glutathione (module M00118, complete in this genome):
1. L-Glutamate => gamma-L-Glutamyl-L-cysteine. ATP + L-Glutamate + L-Cysteine <=> ADP + Orthophosphate + gamma-L-Glutamyl-L-cysteine (R00894, EC 6.3.2.2). Catalysed by glutamate---cysteine ligase: A1S_3366.
2. gamma-L-Glutamyl-L-cysteine => Glutathione. ATP + gamma-L-Glutamyl-L-cysteine + Glycine <=> ADP + Orthophosphate + Glutathione (R00497, EC 6.3.2.3). Catalysed by glutathione synthase: A1S_3337.

Ubiquinone biosynthesis, prokaryotes, chorismate (+ polyprenyl-PP) => ubiquinol (module M00117, partly present):
1. Chorismate <=> 4-Hydroxybenzoate. 4-Hydroxybenzoate + Pyruvate <=> Chorismate (R01302, EC 4.1.3.40). Catalysed by chorismate lyase: A1S_2350.
2. 4-Hydroxybenzoate + all-trans-Polyprenyl diphosphate => 4-Hydroxy-3-polyprenylbenzoate. all-trans-Polyprenyl diphosphate + 4-Hydroxybenzoate <=> 4-Hydroxy-3-polyprenylbenzoate + Diphosphate (R05000, EC 2.5.1.39). Catalysed by 4-hydroxybenzoate polyprenyltransferase: A1S_2349.
3. 4-Hydroxy-3-polyprenylbenzoate => 2-Polyprenylphenol. Reaction R04985. No gene is listed for this step.
4. 2-Polyprenylphenol => 2-Polyprenyl-6-hydroxyphenol. 2-Polyprenylphenol + NADPH + H+ + Oxygen <=> 2-Polyprenyl-6-hydroxyphenol + NADP+ + H2O (R08768, EC 1.14.13.240). Catalysed by 2-polyprenylphenol 6-hydroxylase: A1S_1041.
5. 2-Polyprenyl-6-hydroxyphenol => 2-Polyprenyl-6-methoxyphenol. 2-Polyprenyl-6-hydroxyphenol + S-Adenosyl-L-methionine <=> 2-Polyprenyl-6-methoxyphenol + S-Adenosyl-L-homocysteine (R08769, EC 2.1.1.222). Catalysed by 2-polyprenyl-6-hydroxyphenyl methylase / 3-demethylubiquinone-9 3-methyltransferase: A1S_0036.
6. 2-Polyprenyl-6-methoxyphenol => 2-Methoxy-6-all-trans-polyprenyl-1,4-benzoquinol. 2-Polyprenyl-6-methoxyphenol + Oxygen <=> 2-Methoxy-6-all-trans-polyprenyl-1,4-benzoquinol + H2O (R12658, EC 1.14.13.-). Catalysed by 2-octaprenyl-6-methoxyphenol hydroxylase: A1S_1040.
7. 2-Methoxy-6-all-trans-polyprenyl-1,4-benzoquinol => 5-Methoxy-2-methyl-3-(all-trans-polyprenyl)benzene-1,4-diol. S-Adenosyl-L-methionine + 2-Methoxy-6-all-trans-polyprenyl-1,4-benzoquinol <=> S-Adenosyl-L-homocysteine + 5-Methoxy-2-methyl-3-(all-trans-polyprenyl)benzene-1,4-diol (R09737, EC 2.1.1.201). Catalysed by demethylmenaquinone methyltransferase / 2-methoxy-6-polyprenyl-1,4-benzoquinol methylase: A1S_0350.
8. 5-Methoxy-2-methyl-3-(all-trans-polyprenyl)benzene-1,4-diol => 3-Demethylubiquinol. 5-Methoxy-2-methyl-3-(all-trans-polyprenyl)benzene-1,4-diol + Reduced acceptor + Oxygen <=> 3-Demethylubiquinol + Acceptor + H2O (R12067, EC 1.14.99.60). Catalysed by 3-demethoxyubiquinol 3-hydroxylase: A1S_2134.
9. 3-Demethylubiquinol => Ubiquinol. S-Adenosyl-L-methionine + 3-Demethylubiquinol <=> S-Adenosyl-L-homocysteine + Ubiquinol (R12657, EC 2.1.1.64). Catalysed by 2-polyprenyl-6-hydroxyphenyl methylase / 3-demethylubiquinone-9 3-methyltransferase: A1S_0036.

Cobalamin biosynthesis, cobyrinate a,c-diamide => cobalamin (module M00122, partly present):
1. Cob(II)yrinate a,c diamide => Adenosyl cobyrinate a,c diamide. 2 ATP + 2 Cob(II)yrinate a,c diamide + [Reduced NADPH---hemoprotein reductase] <=> 2 Triphosphate + 2 Adenosyl cobyrinate a,c diamide + [Oxidized NADPH---hemoprotein reductase] (R12184, EC 2.5.1.17). Catalysed by cob(I)alamin adenosyltransferase: A1S_2878.
2. Adenosyl cobyrinate a,c diamide => Adenosyl cobyrinate hexaamide. Reaction R05225. No gene is listed for this step.
3. Adenosyl cobyrinate hexaamide => Adenosyl cobinamide. Reaction R07302. No gene is listed for this step.
4. Adenosyl cobinamide => Adenosyl cobinamide phosphate. Adenosyl cobinamide + ATP <=> Adenosyl cobinamide phosphate + ADP (R05221, EC 2.7.1.156). Catalysed by adenosylcobinamide kinase / adenosylcobinamide-phosphate guanylyltransferase: A1S_1659. Alternatively: Adenosyl cobinamide + GTP <=> Adenosyl cobinamide phosphate + GDP (R06558, EC 2.7.1.156). Catalysed by adenosylcobinamide kinase / adenosylcobinamide-phosphate guanylyltransferase: A1S_1659.
5. Adenosyl cobinamide phosphate => Adenosine-GDP-cobinamide. Adenosyl cobinamide phosphate + GTP <=> Adenosine-GDP-cobinamide + Diphosphate (R05222, EC 2.7.7.62). Catalysed by adenosylcobinamide kinase / adenosylcobinamide-phosphate guanylyltransferase: A1S_1659.
6. New starting compound: Dimethylbenzimidazole => N1-(5-Phospho-alpha-D-ribosyl)-5,6-dimethylbenzimidazole. Nicotinate D-ribonucleotide + Dimethylbenzimidazole <=> Nicotinate + N1-(5-Phospho-alpha-D-ribosyl)-5,6-dimethylbenzimidazole + H+ (R04148, EC 2.4.2.21). Catalysed by nicotinate-nucleotide--dimethylbenzimidazole phosphoribosyltransferase: A1S_1660.
